Path2Models BMID000000140794: Vitamin B6 metabolism
Organism: Thermotoga naphthophila (strain ATCC BAA-489 / DSM 13996 / JCM 10882 / RKU-10)
2 reactions and 3 genes.
The model assigns no subsystems; reactions are grouped by the KEGG pathway of their KEGG reaction, so a group may be only a fragment of its pathway. Arrows are two-way because the pipeline did not curate directions.

1. Pyridoxal 5-phosphate synthase, EC 4.3.3.6
   H(+) + pyridoxal 5'-phosphate + 3 H2O + L-glutamate + phosphate ⇌ D-ribulose 5-phosphate(2-) + L-glutamine zwitterion + D-glyceraldehyde 3-phosphate  (intracellular)
   Genes: Tnap_0254 or Tnap_0255

2. O-Phospho-4-hydroxy-L-threonine phospho-lyase (adding water), EC 4.2.3.1
   H2O + 4-(phosphonooxy)-L-threonine ⇌ 4-hydroxy-L-threonine + phosphate  (intracellular)
   Genes: Tnap_0326